One subsystem of 2702.96 (emmamglass/Gardnerella_Pangenome), a genome-scale metabolic model of Gardnerella vaginalis: 3 reactions and 1 gene.
The model file names no subsystems; reactions are grouped by the subsystem or pathway that their identifiers have in BiGG, VMH, KEGG or MetaCyc, so a group may be only a fragment of its pathway.
The model names genes by KEGG entries, such as ddr:Deide_23520. These are probably homologs, not this organism's own genes.

1. 2',7-dihydroxy-4',5'-methylenedioxyisoflavone reductase, EC 1.3.1.45
   Vestitone + NADP ⇌ 2'-Hydroformononetin + NADPH + 2 H+  (cytosol)
   Genes: ddr:Deide_23520

2. (-)-sophorol:NADP+ oxidoreductase, EC 1.3.1.45
   DMI + NADPH + H+ → (-)-Sophorol + NADP  (cytosol)
   Genes: ddr:Deide_23520

3. (+)-sophorol:NADP+ oxidoreductase, EC 1.3.1.45
   NADPH + H+ + DMI → (+)-Sophorol + NADP  (cytosol)
   Genes: ddr:Deide_23520

Subsystem: Isoflavonoid biosynthesis